1122984.13 (emmamglass/PATHGENN): Fatty acid biosynthesis
Organism: Prevotella intermedia ATCC 25611 = DSM 20706
41 reactions and 11 genes.
The model file names no subsystems; reactions are grouped by the subsystem or pathway that their identifiers have in BiGG, VMH, KEGG or MetaCyc, so a group may be only a fragment of its pathway.
Identifiers like vne:CFK40_14350 are KEGG genes, often of other species, which seem to stand in for this genome's matching genes.

1. Acyl-Coenzyme A Ligase (rxn37337_c), EC 6.2.1.3
   CoA + Palmitate + ATP → AMP + Palmitoyl-CoA + PPi + H+  (cytosol)
   Genes: vne:CFK40_14350 or pit:PIN17_A0626 or pit:PIN17_A1268 or bgm:CAL15_20670

2. Fatty-Acid Synthase (rxn31323_c), EC 2.3.1.85, 2.3.1.86, 4.2.1.58
   (R)-3-Hydroxyoctanoyl-[acyl-carrier protein] ⇌ (2E)-Octenoyl-[acp] + H2O  (cytosol)
   Genes: pit:PIN17_A1656

3. Enoyl-[Acyl-Carrier-Protein] Reductase (Nadph) (N-C8:0) (rxn34718_c), EC 1.3.1.10, 1.3.1.39, 2.3.1.85
   NADPH + H+ + (2E)-Octenoyl-[acp] ⇌ NADP + Octanoyl-ACP  (cytosol)
   Genes: pit:PIN17_A1071

4. Trans Oct-2-Enoyl-[Acp] Reductase (rxn25746_c), EC 1.3.1.9, 2.3.1.86
   NAD + Octanoyl-ACP ⇌ NADH + H+ + (2E)-Octenoyl-[acp]  (cytosol)
   Genes: pit:PIN17_A1071

5. Fatty-Acyl-Acp Hydrolase (N-C8:0) (rxn34727_c), EC 3.1.2.-, 3.1.2.14
   H2O + Octanoyl-ACP ⇌ octanoate + H+ + ACP  (cytosol)
   Genes: pit:PIN17_A1361

6. Fatty-Acyl-Acp Hydrolase (N-C10:0) (rxn34719_c), EC 3.1.2.-, 3.1.2.14
   H2O + Decanoyl-ACP ⇌ Decanoate + H+ + ACP  (cytosol)
   Genes: pit:PIN17_A1361

7. 3.1.2.21-RXN (rxn37968_c), EC 3.1.2.14
   H2O + Dodecanoyl-ACP ⇌ ddca + H+ + ACP  (cytosol)
   Genes: pit:PIN17_A1361

8. 3-oxo-hexanoyl-[acyl-carrier protein] synthase (rxn38482_c), EC 2.3.1.179, 2.3.1.180, 2.3.1.41
   Malonyl-acyl-carrierprotein- + Butyryl-ACP ⇌ 3-Oxohexanoyl-[acp] + CO2 + ACP  (cytosol)
   Genes: pit:PIN17_A0547

9. 3-Hydroxyhexanoyl-[Acyl-Carrier Protein] Reductase (rxn38484_c), EC 1.1.1.100, 2.3.1.85, 2.3.1.86
   NADP + D-3-Hydroxyhexanoyl-[acp] ⇌ NADPH + 3-Oxohexanoyl-[acp]  (cytosol)
   Genes: pit:PIN17_0326 or mey:TM49_21940

10. 3-oxoacyl-[acyl-carrier-protein] synthase (rxn31276_c), EC 2.3.1.179, 2.3.1.180, 2.3.1.41
   Myristoyl-ACP + Malonyl-acyl-carrierprotein- ⇌ 3-oxohexadecanoyl-acp + CO2 + ACP  (cytosol)
   Genes: pit:PIN17_A0547

11. (3R)-3-Hydroxypalmitoyl-[acyl-carrier-protein]:NADP+ oxidoreductase (rxn31257_c), EC 1.1.1.100, 2.3.1.85, 2.3.1.86
   NADP + 2 H+ + R-3-hydroxypalmitoyl-acyl-carrierprotein- ⇌ NADPH + 3-oxohexadecanoyl-acp  (cytosol)
   Genes: pit:PIN17_0326 or mey:TM49_21940

12. 3-oxo-decanoyl-[acyl-carrier protein] synthase (rxn38486_c), EC 2.3.1.179, 2.3.1.180, 2.3.1.41
   Octanoyl-ACP + Malonyl-acyl-carrierprotein- ⇌ 3-oxodecanoyl-acp + CO2 + ACP  (cytosol)
   Genes: pit:PIN17_A0547

13. (3R)-3-Hydroxydecanoyl-[acyl-carrier-protein]:NADP+ oxidoreductase (rxn31255_c), EC 1.1.1.100, 2.3.1.85, 2.3.1.86
   NADP + (R)-3-Hydroxydecanoyl-[acyl-carrier protein] ⇌ NADPH + H+ + 3-oxodecanoyl-acp  (cytosol)
   Genes: pit:PIN17_0326 or mey:TM49_21940

14. Beta-Ketoacyl-Acp Synthetase (rxn38490_c), EC 2.3.1.179, 2.3.1.180, 2.3.1.41
   Dodecanoyl-ACP + Malonyl-acyl-carrierprotein- ⇌ 3-oxotetradecanoyl-acp + CO2 + ACP  (cytosol)
   Genes: pit:PIN17_A0547

15. 3-Oxo-Meristoyl-[Acyl-Carrier Protein] Reductase (rxn38492_c), EC 1.1.1.100, 2.3.1.85, 2.3.1.86
   NADP + HMA ⇌ NADPH + 3-oxotetradecanoyl-acp  (cytosol)
   Genes: pit:PIN17_0326 or mey:TM49_21940

16. 3-oxo-octanoyl-[acyl-carrier protein] synthase (rxn38485_c), EC 2.3.1.179, 2.3.1.180, 2.3.1.41
   H+ + Hexanoyl-ACP + Malonyl-acyl-carrierprotein- ⇌ 3-oxooctanoyl-acp + CO2 + ACP  (cytosol)
   Genes: pit:PIN17_A0547

17. (3R)-3-Hydroxyoctanoyl-[acyl-carrier-protein]:NADP+ oxidoreductase (rxn31256_c), EC 1.1.1.100, 2.3.1.85, 2.3.1.86
   NADP + (R)-3-Hydroxyoctanoyl-[acyl-carrier protein] ⇌ NADPH + H+ + 3-oxooctanoyl-acp  (cytosol)
   Genes: pit:PIN17_0326 or mey:TM49_21940

18. Acetoacetyl-[Acyl-Carrier Protein] Synthase (rxn37965_c), EC 2.3.1.179, 2.3.1.180, 2.3.1.41
   Acetyl-ACP + Malonyl-acyl-carrierprotein- ⇌ Acetoacetyl-ACP + CO2 + ACP  (cytosol)
   Genes: pit:PIN17_A0547

19. (3R)-3-Hydroxybutanoyl-[acyl-carrier protein]:NADP+ oxidoreductase (rxn31254_c), EC 1.1.1.100, 2.3.1.85, 2.3.1.86
   NADP + (R)-3-Hydroxybutanoyl-[acyl-carrier protein] ⇌ NADPH + Acetoacetyl-ACP  (cytosol)
   Genes: pit:PIN17_0326 or mey:TM49_21940

20. 3-oxo-dodecanoyl-[acyl-carrier protein] synthase (rxn38487_c), EC 2.3.1.179, 2.3.1.180, 2.3.1.41
   Decanoyl-ACP + Malonyl-acyl-carrierprotein- ⇌ 3-oxododecanoyl-acp + CO2 + ACP  (cytosol)
   Genes: pit:PIN17_A0547

21. 3-Oxo-Dodecanoyl-[Acyl-Carrier Protein] Reductase (rxn38489_c), EC 1.1.1.100, 2.3.1.85, 2.3.1.86
   NADP + D-3-Hydroxydodecanoyl-[acp] ⇌ NADPH + 3-oxododecanoyl-acp  (cytosol)
   Genes: pit:PIN17_0326 or mey:TM49_21940

22. 3-Oxoacyl-[Acyl-Carrier-Protein] Synthase Homolog (rxn30096_c), EC 2.3.1.-, 2.3.1.179, 2.3.1.41
   H+ + hexadecanoyl-acp + Malonyl-acyl-carrierprotein- ⇌ 3-Oxostearoyl-[acp] + CO2 + ACP  (cytosol)
   Genes: pit:PIN17_A0547

23. FabD (rxn30156_c), EC 2.3.1.39, 2.3.1.85, 2.3.1.86
   Malonyl-CoA + H+ + ACP ⇌ CoA + Malonyl-acyl-carrierprotein-  (cytosol)
   Genes: pit:PIN17_A1272

24. Fatty-Acid Synthase (rxn31322_c), EC 2.3.1.85, 2.3.1.86, 4.2.1.58
   D-3-Hydroxyhexanoyl-[acp] ⇌ (2E)-Hexenoyl-[acp] + H2O  (cytosol)
   Genes: pit:PIN17_A1656

25. Enoyl-[Acyl-Carrier-Protein] Reductase (Nadph) (N-C6:0) (rxn34717_c), EC 1.3.1.10, 1.3.1.39, 2.3.1.85
   NADPH + H+ + (2E)-Hexenoyl-[acp] ⇌ Hexanoyl-ACP + NADP  (cytosol)
   Genes: pit:PIN17_A1071

26. Trans Hex-2-Enoyl-[Acp]-Reductase (rxn25745_c), EC 1.3.1.9, 2.3.1.86
   NAD + Hexanoyl-ACP ⇌ NADH + H+ + (2E)-Hexenoyl-[acp]  (cytosol)
   Genes: pit:PIN17_A1071

27. Fatty-Acid Synthase (rxn31324_c), EC 2.3.1.85, 2.3.1.86, 4.2.1.58
   (R)-3-Hydroxydecanoyl-[acyl-carrier protein] ⇌ (2E)-Decenoyl-[acp] + H2O + H+  (cytosol)
   Genes: pit:PIN17_A1656

28. 2enoyl-acp reductase (c10:0) (rxn31272_c), EC 1.3.1.9, 2.3.1.86
   Decanoyl-ACP + NAD ⇌ NADH + 2 H+ + (2E)-Decenoyl-[acp]  (cytosol)
   Genes: pit:PIN17_A1071

29. Enoyl-[Acyl-Carrier-Protein] Reductase (Nadph) (N-C10:0) (rxn34709_c), EC 1.3.1.10, 2.3.1.85
   NADPH + 2 H+ + (2E)-Decenoyl-[acp] ⇌ NADP + Decanoyl-ACP  (cytosol)
   Genes: pit:PIN17_A1071

30. Crotonoyl-[Acyl-Carrier-Protein] Hydratase (rxn31321_c), EC 4.2.1.58
   (R)-3-Hydroxybutanoyl-[acyl-carrier protein] ⇌ But-2-enoyl-[acyl-carrier protein] + H2O  (cytosol)
   Genes: pit:PIN17_A1656

31. 2enoyl-acp reductase (c4:0) (rxn31253_c), EC 1.3.1.9, 2.3.1.86
   Butyryl-ACP + NAD ⇌ NADH + 2 H+ + But-2-enoyl-[acyl-carrier protein]  (cytosol)
   Genes: pit:PIN17_A1071

32. Enoyl-[Acyl-Carrier-Protein] Reductase (Nadph) (N-C4:0) (rxn34716_c), EC 1.3.1.10
   NADPH + 2 H+ + But-2-enoyl-[acyl-carrier protein] ⇌ NADP + Butyryl-ACP  (cytosol)
   Genes: pit:PIN17_A1071

33. Fatty-Acid Synthase (rxn31325_c), EC 2.3.1.85, 2.3.1.86, 4.2.1.58
   D-3-Hydroxydodecanoyl-[acp] ⇌ (2E)-Dodecenoyl-[acp] + H2O  (cytosol)
   Genes: pit:PIN17_A1656

34. Trans Dodec-2-Enoyl-[Acp] Reductase (rxn25749_c), EC 1.3.1.9, 2.3.1.86
   Dodecanoyl-ACP + NAD ⇌ NADH + 2 H+ + (2E)-Dodecenoyl-[acp]  (cytosol)
   Genes: pit:PIN17_A1071

35. Enoyl-[Acyl-Carrier-Protein] Reductase (Nadph) (N-C12:0) (rxn34710_c), EC 1.3.1.10, 1.3.1.39, 2.3.1.85
   NADPH + 2 H+ + (2E)-Dodecenoyl-[acp] ⇌ NADP + Dodecanoyl-ACP  (cytosol)
   Genes: pit:PIN17_A1071

36. Fatty-Acid Synthase (rxn31326_c), EC 2.3.1.85, 2.3.1.86, 4.2.1.59
   HMA ⇌ (2E)-Tetradecenoyl-[acp] + H2O  (cytosol)
   Genes: pit:PIN17_A1656

37. C-acyltransferase(decarboxylating, oxoacyl- and enoyl-reducing) (rxn31275_c), EC 1.3.1.9, 2.3.1.86
   Myristoyl-ACP + NAD ⇌ NADH + 2 H+ + (2E)-Tetradecenoyl-[acp]  (cytosol)
   Genes: pit:PIN17_A1071

38. C-acyltransferase(decarboxylating, oxoacyl- and enoyl-reducing and (rxn30116_c), EC 1.3.1.10, 2.3.1.85
   NADP + Myristoyl-ACP ⇌ NADPH + 2 H+ + (2E)-Tetradecenoyl-[acp]  (cytosol)
   Genes: pit:PIN17_A1071

39. Fatty-Acid Synthase (rxn31327_c), EC 2.3.1.85, 2.3.1.86, 4.2.1.61
   R-3-hydroxypalmitoyl-acyl-carrierprotein- + 2 H+ ⇌ (2E)-Hexadecenoyl-[acp] + H2O  (cytosol)
   Genes: pit:PIN17_A1656

40. Hexadecanoyl-[Acyl-Carrier Protein:Malonyl-Coa (rxn31887_c), EC 1.3.1.10, 2.3.1.85
   NADPH + H+ + (2E)-Hexadecenoyl-[acp] ⇌ hexadecanoyl-acp + NADP  (cytosol)
   Genes: pit:PIN17_A1071

41. 2enoyl-acp reductase (c16:0) (rxn31277_c), EC 1.3.1.9, 2.3.1.86
   NAD + hexadecanoyl-acp ⇌ NADH + H+ + (2E)-Hexadecenoyl-[acp]  (cytosol)
   Genes: pit:PIN17_A1071

Genes: vne:CFK40_14350, pit:PIN17_A0626, pit:PIN17_A1268, bgm:CAL15_20670, pit:PIN17_A1656, pit:PIN17_A1071, pit:PIN17_A1361, pit:PIN17_A0547, pit:PIN17_0326, mey:TM49_21940, pit:PIN17_A1272